# Cardiolipin Biosynthesis CL(10:0/11:0/i-15:0/i-20:0) (SMP0176331, PW178023)

Organism: Homo sapiens
Category: Metabolite Pathway / Metabolic

## Description
Cardiolipin (CL) is an important component of the inner mitochondrial membrane where it constitutes about 20% of the total lipid composition. It is essential for the optimal function of numerous enzymes that are involved in mitochondrial energy metabolism (Wikipedia). Cardiolipin biosynthesis occurs mainly in the mitochondria, but there also exists an alternative synthesis route for CDP-diacylglycerol that takes place in the endoplasmic reticulum. This second route may supplement this pathway. All membrane-localized enzymes are coloured dark green in the image. First, dihydroxyacetone phosphate (or glycerone phosphate) from glycolysis is used by the cytosolic enzyme glycerol-3-phosphate dehydrogenase [NAD(+)] to synthesize sn-glycerol 3-phosphate. Second, the mitochondrial outer membrane enzyme glycerol-3-phosphate acyltransferase esterifies an acyl-group to the sn-1 position of sn-glycerol 3-phosphate to form 1-acyl-sn-glycerol 3-phosphate (lysophosphatidic acid or LPA). Third, the enzyme 1-acyl-sn-glycerol-3-phosphate acyltransferase converts LPA into phosphatidic acid (PA or 1,2-diacyl-sn-glycerol 3-phosphate) by esterifying an acyl-group to the sn-2 position of the glycerol backbone. PA is then transferred to the inner mitochondrial membrane to continue cardiolipin synthesis. Fourth, magnesium-dependent phosphatidate cytidylyltransferase catalyzes the conversion of PA into CDP-diacylglycerol. Fifth, CDP-diacylglycerol--glycerol-3-phosphate 3-phosphatidyltransferase synthesizes phosphatidylglycerophosphate (PGP). Sixth, phosphatidylglycerophosphatase and protein-tyrosine phosphatase dephosphorylates PGP to form phosphatidylglycerol (PG). Last, cardiolipin synthase catalyzes the synthesis of cardiolipin by transferring a phosphatidyl group from a second CDP-diacylglycerol to PG. It requires a divalent metal cation cofactor.

## Reactions among these elements
1. Dihydroxyacetone phosphate + NADH => Glycerol 3-phosphate + NAD; catalysed by Glycerol-3-phosphate dehydrogenase [NAD(+)], cytoplasmic (GPD1)
2. Decanoyl-CoA + Glycerol 3-phosphate => Coenzyme A + LysoPA(10:0/0:0); catalysed by Glycerol-3-phosphate acyltransferase (GPAM), glycerol-3-phosphate acyltransferase

## Proteins
Glycerol-3-phosphate dehydrogenase [NAD(+)], cytoplasmic (GPD1, P21695); 1-Acyl-sn-glycerol-3-phosphate acyltransferase epsilon (AGPAT5, Q9NUQ2); Phosphatidate cytidylyltransferase 2 (CDS2, O95674); CDP-diacylglycerol--glycerol-3-phosphate 3-phosphatidyltransferase, mitochondrial (PGS1, Q32NB8); Phosphatidylglycerophosphatase and protein-tyrosine phosphatase 1 (PTPMT1, Q8WUK0); Cardiolipin synthase (CRLS1, Q9UJA2); Glycerol-3-phosphate acyltransferase

## Genes in the diagram
GPAM

## Metabolites
CDP-DG(i-15:0/i-20:0); Coenzyme A; Cytidine monophosphate; Cytidine triphosphate; Decanoyl-CoA; Dihydroxyacetone phosphate; Glycerol 3-phosphate; Hydrogen Ion; LysoPA(10:0/0:0); NAD; NADH; PG(16:0/16:0); Phosphate; Pyrophosphate; Undecanoyl-CoA; Water

## References
PMID 16678169, PMID 21173190, PMID 22409430, PMID 18238778, PMID 16460752, PMID 24549054, PMID 7772607, PMID 14702039, PMID 17974005